One subsystem of AGORA2 Streptococcus mutans 11A1, a genome-scale metabolic model of Streptococcus mutans 11A1, version 2.01: 30 reactions and 49 genes.

- Water + Salicin 6-phosphate → 2-(Hydroxymethyl)phenol + D-Glucose 6-phosphate in the cytosol. 6-phospho-beta-glucosidase (EC 3.2.1.86), encoded by SMU3_RS07080 or SMU3_RS06455 or WP_002264298.1 or WP_002274230.1 or SMU3_RS07735 or WP_002271290.1.
- D-Glucose 6-phosphate ⇌ beta-D-glucose 6-phosphate in the cytosol. alpha-D-Glucose 6-phosphate ketol-isomerase (EC 5.3.1.9), encoded by SMU3_RS01885 or I6L88_RS07480.
- beta-D-glucose 6-phosphate ⇌ D-Fructose 6-phosphate in the cytosol. beta-D-Glucose 6-phosphate ketol-isomerase (EC 5.3.1.9), encoded by SMU3_RS01885 or I6L88_RS07480.
- ATP + D-Fructose 6-phosphate → ADP + D-Fructose 1,6-bisphosphate + proton in the cytosol. Phosphofructokinase (EC 2.7.1.11), encoded by 857155.3.359_22.peg.
- D-Fructose 1,6-bisphosphate ⇌ Dihydroxyacetone phosphate + Glyceraldehyde 3-phosphate in the cytosol. Fructose-Bisphosphate Aldolase (EC 4.1.2.13), encoded by 857155.3.1135_5.peg or 857155.3.637_5.peg.
- Dihydroxyacetone phosphate ⇌ Glyceraldehyde 3-phosphate in the cytosol. Triose-Phosphate Isomerase (EC 5.3.1.1), encoded by 857155.3.1282_45.peg.
- Glyceraldehyde 3-phosphate + Water + Nicotinamide adenine dinucleotide phosphate → 3-Phospho-D-glycerate + 2 proton + Nicotinamide adenine dinucleotide phosphate - reduced in the cytosol. glyceraldehyde-3-phosphate dehydrogenase (NADP+) irreversible, encoded by SMU3_RS02225.
- 3-Phospho-D-glycerate + ATP ⇌ 3-Phospho-D-glyceroyl phosphate + ADP in the cytosol. Phosphoglycerate Kinase (EC 2.7.2.3), encoded by 857155.3.222_30.peg.
- Glyceraldehyde 3-phosphate + Nicotinamide adenine dinucleotide + hydrogenphosphate ⇌ 3-Phospho-D-glyceroyl phosphate + proton + Nicotinamide adenine dinucleotide - reduced in the cytosol. Glyceraldehyde-3-Phosphate Dehydrogenase (EC 1.2.1.12, 1.2.1.59), no gene assigned.
- Glyceraldehyde 3-phosphate + Nicotinamide adenine dinucleotide phosphate + hydrogenphosphate ⇌ 3-Phospho-D-glyceroyl phosphate + proton + Nicotinamide adenine dinucleotide phosphate - reduced in the cytosol. D-Glyceraldehyde-3-phosphate:NADP+ oxidoreductase(phosphorylating) (EC 1.2.1.13, 1.2.1.59), encoded by 857155.3.1451_12.peg.
- D-Glycerate 2-phosphate ⇌ 3-Phospho-D-glycerate in the cytosol. Phosphoglycerate Mutase (EC 5.4.2.1, 5.4.2.11, 5.4.2.12), encoded by 857155.3.1683_33.peg.
- D-Glucose 6-phosphate ⇌ D-Fructose 6-phosphate in the cytosol. Glucose-6-Phosphate Isomerase (EC 5.3.1.9), encoded by 857155.3.1522_27.peg.
- D-Glucose 1-phosphate ⇌ D-Glucose 6-phosphate in the cytosol. Phosphoglucomutase (EC 5.4.2.2, 5.4.2.5, 5.4.2.8), encoded by SMU3_RS01245 or WP_002274559.1.
- Water + Salicin 6-phosphate → 2-(Hydroxymethyl)phenol + beta-D-glucose 6-phosphate in the cytosol. Salicin 6 phosphate glucohydrolase (EC 3.2.1.86), encoded by (WP_002271290.1 or SMU3_RS07735 or WP_002264298.1 or WP_002274230.1 or SMU3_RS06455 or SMU3_RS07080) or (SMU3_RS06455 or SMU3_RS07080 or SMU3_RS07735 or WP_002271290.1 or WP_002264298.1 or WP_002274230.1).
- Arbutin 6-phosphate + Water → D-Glucose 6-phosphate + Hydroquinone in the cytosol. Arbutin 6-phosphate glucohydrolase (EC 3.2.1.86), encoded by SMU3_RS07080 or SMU3_RS06455 or WP_002274230.1 or WP_002264298.1 or WP_002271290.1 or SMU3_RS07735.
- Arbutin 6-phosphate + Water → beta-D-glucose 6-phosphate + Hydroquinone in the cytosol. Arbutin 6-phosphate glucohydrolase (EC 3.2.1.86), encoded by (SMU3_RS07080 or SMU3_RS06455 or WP_002274230.1 or WP_002264298.1 or WP_002271290.1 or SMU3_RS07735) or (SMU3_RS07735 or WP_002271290.1 or WP_002274230.1 or WP_002264298.1 or SMU3_RS06455 or SMU3_RS07080).
- Acetate + ATP + Coenzyme A → Acetyl-CoA + AMP + Diphosphate in the cytosol. Acetyl Coenzyme A Synthetase (EC 6.2.1.1), no gene assigned.
- S-Acetyldihydrolipoamide + Coenzyme A ⇌ Acetyl-CoA + dihydrolipoamide in the cytosol. pyruvate dehydrogenase (dihydrolipoamide) reversible (EC 2.3.1.12), encoded by SMU3_RS09270 or SMU3_RS00255.
- dihydrolipoamide + Nicotinamide adenine dinucleotide → proton + lipoamide + Nicotinamide adenine dinucleotide - reduced in the cytosol. pyruvate dehydrogenase (dihydrolipoamide dehydrogenase) (EC 1.8.1.4), encoded by WP_002274355.1 or SMU3_RS09255 or SMU3_RS04625.
- Ethanol + Nicotinamide adenine dinucleotide ⇌ Acetaldehyde + proton + Nicotinamide adenine dinucleotide - reduced in the cytosol. alcohol dehydrogenase (ethanol) (EC 1.1.1.1, 1.1.1.71), encoded by (SMU3_RS04695 or SMU3_RS04900) or (SMU3_RS04695 or SMU3_RS04900).
- 6-Phospho-beta-D-glucosyl-(1,4)-D-glucose + Water → D-Glucose 6-phosphate + D-glucose in the cytosol. 6-phospho-beta-glucosidase (EC 3.2.1.86), encoded by (SMU3_RS07735 or WP_002271290.1 or WP_002264298.1 or WP_002274230.1 or SMU3_RS06455 or SMU3_RS07080) or (SMU3_RS07080 or SMU3_RS06455 or WP_002274230.1 or WP_002264298.1 or WP_002271290.1 or SMU3_RS07735).
- beta D-glucose ⇌ D-glucose in the cytosol. aldose 1-epimerase (glucose), reversible (EC 5.1.3.3), encoded by SMU3_RS00295 or WP_002274127.1 or I6L88_RS00900.
- ATP + D-glucose → ADP + D-Glucose 6-phosphate + proton in the cytosol. Hexokinase (D-Glucose:ATP) (EC 2.7.1.1, 2.7.1.2), encoded by SMU3_RS06255 or I6L88_RS06355.
- D-Glycerate 2-phosphate ⇌ Water + Phosphoenolpyruvate in the cytosol. Enolase (EC 4.2.1.11), encoded by 857155.3.165_3.peg.
- ADP + proton + Phosphoenolpyruvate → ATP + Pyruvate in the cytosol. Pyruvate Kinase (EC 2.7.1.40), encoded by 857155.3.360_36.peg.
- L-lactate + Nicotinamide adenine dinucleotide ⇌ proton + Nicotinamide adenine dinucleotide - reduced + Pyruvate in the cytosol. L-Lactate Dehydrogenase (EC 1.1.1.27), encoded by (I6L88_RS03870 or SMU3_RS07135) or (I6L88_RS03870 or SMU3_RS07135).
- ATP + D-Fructose 1-phosphate → ADP + D-Fructose 1,6-bisphosphate + proton in the cytosol. fructose-1-phosphate kinase (EC 2.7.1.56), encoded by ((SMU3_RS08930 or lacC or SMU3_RS03180) and (pfkB or SMU3_RS03180 or WP_002274351.1 or SMU3_RS04720)) or (SMU3_RS04980 or WP_002274334.1).
- ATP + D-Glucose 1-phosphate + proton → ADP alpha-D-glucoside(2-) + Diphosphate in the cytosol. glucose-1-phosphate adenylyltransferase (EC 2.7.7.27), encoded by (SMU3_RS04200 or I6L88_RS02030) and SMU3_RS04205.
- ATP + beta D-glucose → ADP + beta-D-glucose 6-phosphate + proton in the cytosol. ATPD-glucose 6-phosphotransferase (EC 2.7.1.1), encoded by SMU3_RS06255 or I6L88_RS06355.
- ATP + D-Tagatose 6-phosphate → ADP + proton + D-Tagatose 1,6-biphosphate in the cytosol. Phosphofructokinase (EC 2.7.1.11), encoded by ((SMU3_RS03180 or WP_002274351.1 or pfkB or SMU3_RS04720) and (SMU3_RS03180 or SMU3_RS08930 or lacC)) or (WP_002274193.1 or SMU3_RS07490) or WP_002266820.1 or (SMU3_RS04980 or WP_002274334.1).

Subsystem: Glycolysis/gluconeogenesis